# Folate transport and metabolism - Paenibacillus sp. S25
KEGG pathway pasb04981
Organism: Paenibacillus sp. S25 (Prokaryotes > Bacteria > Bacilli > Paenibacillus)
The steps and any description are KEGG's general ones. This genome's genes are matched to them by orthology.
Only part of this genome's gene assignments is listed here.
Class: Organismal Systems > Digestive system

[Genes]
* mmuM (KAI37_05128): homocysteine S-methyltransferase [K00547; EC 2.1.1.10]
